One subsystem of EMBL GEMs Neofamilia massiliensis SIT13, a genome-scale metabolic model of Neofamilia massiliensis SIT13: 40 reactions and 27 genes.
The model file names no subsystems; reactions are grouped by the subsystem or pathway that their identifiers have in BiGG, VMH, KEGG or MetaCyc, so a group may be only a fragment of its pathway.

reaction | equation | compartment | EC | gene rule | PMID
Alcohol dehydrogenase (methanol) | Methanol + Nicotinamide adenine dinucleotide ⇌ Formaldehyde + H+ + Nicotinamide adenine dinucleotide - reduced | cytosol | 1.1.1.244 | WP_054253000.1 | -
Alcohol dehydrogenase (butanol) | Nicotinamide adenine dinucleotide + Butanol ⇌ Butanal + H+ + Nicotinamide adenine dinucleotide - reduced | cytosol | 1.1.1, 1.1.1.- | - | -
N-acetyl-D-mannosamine kinase | N-Acetyl-D-mannosamine + ATP → N-Acetyl-D-mannosamine 6-phosphate + ADP + H+ | cytosol | 2.7.1.60 | WP_054251754.1 | -
N-acetylmannosamine 6-phosphate epimerase | N-Acetyl-D-mannosamine 6-phosphate ⇌ N-Acetyl-D-glucosamine 6-phosphate | cytosol | 5.1.3.9 | - | -
L-fucose isomerase | D Arabinose ⇌ D-Ribulose | cytosol | 5.3.1.3 | WP_054252060.1 | -
Arginine deiminase | L-Arginine + H2O → L-Citrulline + Ammonium | cytosol | 3.5.3.6 | WP_054252358.1 or WP_054252695.1 | -
Fructose-1-phosphate kinase | ATP + D-Fructose 1-phosphate → ADP + D-Fructose 1,6-bisphosphate + H+ | cytosol | 2.7.1.56 | WP_054251954.1 or WP_054252207.1 | -
Glucosamine-6-phosphate deaminase | D-Glucosamine 6-phosphate + H2O → D-Fructose 6-phosphate + Ammonium | cytosol | 3.5.99.6 | WP_054252446.1 | -
Galactokinase | ATP + D-Galactose ⇌ ADP + Alpha-D-Galactose 1-phosphate + H+ | cytosol | 2.7.1.6 | WP_054251750.1 | -
UDPglucose--hexose-1-phosphate uridylyltransferase | Alpha-D-Galactose 1-phosphate + UDPglucose ⇌ D-Glucose 1-phosphate + UDPgalactose | cytosol | 2.7.7.12 | - | -
Maltodextrin phosphorylase (maltopentaose) | Maltopentaose + Phosphate ⇌ D-Glucose 1-phosphate + Maltotetraose | cytosol | 2.4.1.1 | - | -
Maltodextrin phosphorylase (maltohexaose) | Maltohexaose + Phosphate ⇌ D-Glucose 1-phosphate + Maltopentaose | cytosol | 2.4.1.1 | - | -
Maltodextrin phosphorylase (maltoheptaose) | Maltoheptaose + Phosphate ⇌ D-Glucose 1-phosphate + Maltohexaose | cytosol | 2.4.1.1 | - | -
Phosphoglucomutase | D-Glucose 1-phosphate ⇌ D-Glucose 6-phosphate | cytosol | 5.4.2.5 | WP_054251720.1 or WP_054251917.1 or WP_054252685.1 or WP_054252939.1 | -
Amylomaltase (maltohexaose) | Maltose + Maltohexaose → D-Glucose + Maltoheptaose | cytosol | 2.4.1.25 | WP_054252328.1 | -
Amylomaltase (maltopentaose) | Maltose + Maltopentaose → D-Glucose + Maltohexaose | cytosol | 2.4.1.25 | WP_054252328.1 | -
Amylomaltase (maltotetraose) | Maltose + Maltotetraose → D-Glucose + Maltopentaose | cytosol | 2.4.1.25 | WP_054252328.1 | -
Maltodextrin glucosidase (maltotetraose) | H2O + Maltotetraose → D-Glucose + Maltotriose | cytosol | - | - | -
Amylomaltase (maltotriose) | Maltose + Maltotriose → D-Glucose + Maltotetraose | cytosol | 2.4.1.25 | WP_054252328.1 | -
UDPglucose 4-epimerase | UDPglucose ⇌ UDPgalactose | cytosol | 5.1.3.2 | WP_054252406.1 or WP_054252669.1 | -
Galactitol-1-phosphate dehydrogenase | Galactitol 1-phosphate + Nicotinamide adenine dinucleotide ⇌ H+ + Nicotinamide adenine dinucleotide - reduced + D-Tagatose 6-phosphate | cytosol | 1.1.1.251, 1.1.1. | - | -
Phosphofructokinase | ATP + D-Tagatose 6-phosphate → ADP + H+ + D-Tagatose 1,6-biphosphate | cytosol | 2.7.1.56 | WP_054251713.1 or WP_054252207.1 | -
Tagatose-bisphosphate aldolase | D-Tagatose 1,6-biphosphate ⇌ Dihydroxyacetone phosphate + Glyceraldehyde 3-phosphate | cytosol | 4.1.2.40 | - | -
Alkaline phosphatase | Dihydroxyacetone phosphate + H2O → Dihydroxyacetone + Phosphate | cytosol | 3.1.3.2 | WP_054251561.1 | -
Glycerol-3-phosphate dehydrogenase (NADP) | Glycerol 3-phosphate + Nicotinamide adenine dinucleotide phosphate ⇌ Dihydroxyacetone phosphate + H+ + Nicotinamide adenine dinucleotide phosphate - reduced | cytosol | 1.1.1.94 | WP_054251702.1 | -
Glycerol kinase | ATP + Glycerol → ADP + Glycerol 3-phosphate + H+ | cytosol | 2.7.1.30 | WP_054251648.1 | -
Ketoinositol reductase | Myo-Inositol + Nicotinamide adenine dinucleotide phosphate ⇌ H+ + Nicotinamide adenine dinucleotide phosphate - reduced + 2-Inosose | cytosol | - | - | -
Lacaldehyde reductase (S-propane-1,2-diol forming) | H+ + L-Lactaldehyde + Nicotinamide adenine dinucleotide - reduced ⇌ (S)-Propane-1,2-diol + Nicotinamide adenine dinucleotide | cytosol | 1.1.1.77 | WP_075967916.1 | -
2-Oxobutanoate formate lyase | 2-Oxobutanoate + Coenzyme A → Formate + Propanoyl-CoA | cytosol | 2.3.1.54 | WP_054251420.1 and WP_082380147.1 | -
Pyruvate synthase | 2-Oxobutanoate + Coenzyme A + Ferredoxin (oxidized form 4:2) ⇌ CO2 + H+ + Propanoyl-CoA + Ferredoxin (reduced form 4:2) | cytosol | - | - | -
3-methyl-2-oxobutanoate dehydrogenase (ferredoxin) | 3-Methyl-2-oxobutanoate + Coenzyme A + Ferredoxin (oxidized form 4:2) ⇌ CO2 + H+ + Isobutyryl-CoA + Ferredoxin (reduced form 4:2) | cytosol | - | - | -
Phosphate acetyltransferase | Phosphate + Propanoyl-CoA → Coenzyme A + Propanoyl phosphate | cytosol | 2.3.1.8 | WP_054251539.1 | -
Propionate kinase | ADP + Propanoyl phosphate ⇌ ATP + Propionate (n-C3:0) | cytosol | 2.7.2.15 | WP_054252114.1 | -
Acetate-CoA ligase (ADP-forming) | ATP + Coenzyme A + Propionate (n-C3:0) → ADP + Phosphate + Propanoyl-CoA | cytosol | 6.2.1.13 | - | -
Phosphoglycolate phosphatase | 2-Phosphoglycolate + H2O → Glycolate + Phosphate | cytosol | 3.1.3.18 | WP_054252685.1 | -
Phosphomannomutase | D-Mannose 1-phosphate ⇌ D-Mannose 6-phosphate | cytosol | 5.4.2.8 | WP_054251953.1 | -
Phosphopentomutase 2 (deoxyribose) | 2-Deoxy-D-ribose 1-phosphate ⇌ 2-Deoxy-D-ribose 5-phosphate | cytosol | 5.4.2.7 | - | -
Deoxyribose-phosphate aldolase | 2-Deoxy-D-ribose 5-phosphate → Acetaldehyde + Glyceraldehyde 3-phosphate | cytosol | 4.1.2.4 | WP_054252828.1 | -
Aldehyde dehydrogenase (acetaldehyde, NAD) | Acetaldehyde + H2O + Nicotinamide adenine dinucleotide → Acetate + 2 H+ + Nicotinamide adenine dinucleotide - reduced | cytosol | 1.2.1.5 | WP_075967916.1 | -
Ribokinase | ATP + D-Ribose → ADP + H+ + Alpha-D-Ribose 5-phosphate | cytosol | 2.7.1.15 | - | -

Genes: WP_054253000.1, WP_075967916.1, WP_054251561.1, WP_054252328.1, WP_054251754.1, WP_054252060.1, WP_054252358.1, WP_054252695.1, WP_054252828.1, WP_054251954.1, WP_054252207.1, WP_054251702.1, WP_054252446.1, WP_054251750.1, WP_054251648.1, WP_054251420.1, WP_082380147.1, WP_054251713.1, WP_054252685.1, WP_054251720.1, WP_054251917.1, WP_054252939.1, WP_054251953.1, WP_054252114.1, WP_054251539.1, WP_054252406.1, WP_054252669.1

Subsystem: Alternate Carbon Metabolism